A KEGG organism pathway
Organism: Streptococcus pyogenes A20 (serotype M1) (Prokaryotes > Bacteria > Bacilli > Streptococcus)
The steps and any description are KEGG's general ones. This genome's genes are matched to them by orthology.

Reaction sequence 1 (genes listed for only part of it):
Step 1: D-Ribulose 5-phosphate + Formaldehyde => D-arabino-Hex-3-ulose 6-phosphate. Reaction R05338. No gene is listed for this step.
Step 2: D-arabino-Hex-3-ulose 6-phosphate => D-Fructose 6-phosphate. Reaction R05339. No gene is listed for this step.
Step 3: D-Fructose 6-phosphate => D-Fructose 1,6-bisphosphate. ATP + D-Fructose 6-phosphate <=> ADP + D-Fructose 1,6-bisphosphate (R00756, EC 2.7.1.11). Catalysed by 6-phosphofructokinase 1: pfkA (A20_1023c).
Step 4: D-Fructose 1,6-bisphosphate <=> D-Glyceraldehyde 3-phosphate. D-Fructose 1,6-bisphosphate <=> Glycerone phosphate + D-Glyceraldehyde 3-phosphate (R01068, EC 4.1.2.13). Catalysed by fructose-bisphosphate aldolase, class II: fba (A20_1652c).

Further reactions:
  Glycine => L-Serine. 5,10-Methylenetetrahydrofolate + Glycine + H2O <=> Tetrahydrofolate + L-Serine (R00945, EC 2.1.2.1). Catalysed by glycine hydroxymethyltransferase: glyA (A20_0905).
  2-Phospho-D-glycerate <=> Phosphoenolpyruvate. 2-Phospho-D-glycerate <=> Phosphoenolpyruvate + H2O (R00658, EC 4.2.1.11). Catalysed by enolase 1/2/3: eno (A20_0600).
  Phosphoenolpyruvate => Oxaloacetate. Orthophosphate + Oxaloacetate <=> H2O + Phosphoenolpyruvate + CO2 (R00345, EC 4.1.1.31). Catalysed by phosphoenolpyruvate carboxylase: ppc (A20_0547).
  Acetate <=> Acetyl phosphate. ATP + Acetate <=> ADP + Acetyl phosphate (R00315, EC 2.7.2.1). Catalysed by acetate kinase: ackA (A20_0141).
  Acetyl phosphate <=> Acetyl-CoA. Acetyl-CoA + Orthophosphate <=> CoA + Acetyl phosphate (R00230, EC 2.3.1.8). Catalysed by phosphate acetyltransferase: pta (A20_0889).
  Coenzyme F420-0 => Coenzyme F420-1. Coenzyme F420-0 + GTP + L-Glutamate <=> Coenzyme F420-1 + GDP + Orthophosphate (R09399, EC 6.3.2.31). Catalysed by coenzyme F420-0:L-glutamate ligase / coenzyme F420-1:gamma-L-glutamate ligase: cofE (A20_0488).
  Coenzyme F420-1 => Coenzyme F420. Coenzyme F420-1 + GTP + L-Glutamate <=> Coenzyme F420 + GDP + Orthophosphate (R09400, EC 6.3.2.34). Catalysed by coenzyme F420-0:L-glutamate ligase / coenzyme F420-1:gamma-L-glutamate ligase: cofE.
  L-Serine => 5,10-Methylenetetrahydromethanopterin. L-Serine + 5,6,7,8-Tetrahydromethanopterin <=> 5,10-Methylenetetrahydromethanopterin + Glycine + H2O (R09099, EC 2.1.2.1). Catalysed by glycine hydroxymethyltransferase: glyA.
  2-Phospho-D-glycerate <=> 3-Phospho-D-glycerate (R01518, EC 5.4.2.11). Catalysed by 2,3-bisphosphoglycerate-dependent phosphoglycerate mutase: gpmA (A20_1198c).

Compounds on the reference map, across all species:
CO2; Pyruvate; Acetyl-CoA; Acetate; Oxaloacetate; Glycine; Glyoxylate; Formate; L-Serine; Formaldehyde; Phosphoenolpyruvate; L-Tyrosine; D-Fructose 6-phosphate; Tetrahydrofolate; Glycerone phosphate; D-Glyceraldehyde 3-phosphate; Methanol; 5,10-Methylenetetrahydrofolate; (S)-Malate; Hydroxypyruvate; Glycerone; 3-Phospho-D-glycerate; D-Ribulose 5-phosphate; Methylamine; Acetyl phosphate; D-Xylulose 5-phosphate; CO; D-Glycerate; 2-Oxoadipate; D-Fructose 1,6-bisphosphate; Tyramine; Dimethylamine; Trimethylamine; Sulfoacetaldehyde; 2-Phospho-D-glycerate; Methanofuran; Coenzyme F420; Formylmethanofuran; O-Phospho-L-serine; S-Formylglutathione; N-Methyl-L-glutamate; Reduced coenzyme F420; Trimethylamine N-oxide; 5,6,7,8-Tetrahydromethanopterin; 5-Formyl-5,6,7,8-tetrahydromethanopterin; Methane; 3-Phosphonooxypyruvate; Coenzyme M; 2-(Methylthio)ethanesulfonate; 5,10-Methenyltetrahydromethanopterin; L-Malyl-CoA; 5,10-Methylenetetrahydromethanopterin; 5-Methyl-5,6,7,8-tetrahydromethanopterin; Coenzyme B; 5-Amino-6-(1-D-ribitylamino)uracil; Coenzyme M 7-mercaptoheptanoylthreonine-phosphate heterodisulfide; 3-Sulfopyruvate; D-arabino-Hex-3-ulose 6-phosphate; (2R)-O-Phospho-3-sulfolactate; (2R)-3-Sulfolactate; S-(Hydroxymethyl)glutathione; (R)-(Homo)2-citrate; 2-Oxopimelate; 2-Oxosuberate; 7-Oxoheptanoic acid; 7-Mercaptoheptanoic acid; 7-Mercaptoheptanoylthreonine; (-)-threo-Iso(homo)2-citrate; (R)-(Homo)3-citrate; (-)-threo-Iso(homo)3-citrate; 5-Methyl-H4SPT; Tetrahydrosarcinapterin; Coenzyme F420-3; Coenzyme F420-1; Coenzyme F420-0; 7,8-Didemethyl-8-hydroxy-5-deazariboflavin; (2S)-Lactyl-2-diphospho-5'-guanosine; (2S)-2-Phospholactate; cis-(Homo)2-aconitate; cis-(Homo)3-aconitate; gamma-Glutamyltyramine; (5-Formylfuran-3-yl)methyl phosphate; [5-(Aminomethyl)furan-3-yl]methyl phosphate; [5-(Aminomethyl)furan-3-yl]methyl diphosphate; (4-{4-[2-(gamma-L-Glutamylamino)ethyl]phenoxymethyl}furan-2-yl)methanamine; 5-Amino-5-(4-hydroxybenzyl)-6-(D-ribitylimino)-5,6-dihydrouracil; Dehydro coenzyme F420-0; Enolpyruvoyl-2-diphospho-5'-guanosine

The pathway described above: Methane metabolism - Streptococcus pyogenes A20 (serotype M1)
KEGG pathway spya00680
Class: Metabolism > Energy metabolism

Methane is metabolized principally by methanotrophs and methanogens in the global carbon cycle. Methanotrophs consume methane as the only source of carbon, while methanogens produce methane as a metabolic byproduct. Methylotrophs, which are microorganisms that can obtain energy for growth by oxidizing one-carbon compounds, such as methanol and methane, are situated between methanotrophs and methanogens. Methanogens can obtain energy for growth by converting a limited number of substrates to methane under anaerobic conditions. Three types of methanogenic pathways are known: CO2 to methane, methanol to methane, and acetate to methane. Methanogens use 2-mercaptoethanesulfonate (CoM; coenzyme M) as the terminal methyl carrier in methanogenesis and have four enzymes for CoM biosynthesis. Coenzyme B-Coenzyme M heterodisulfide reductase (Hdr), requiring for the final reaction steps of methanogenic pathway, is divided into two types: cytoplasmic HdrABC in most methanogens and membrane-bound HdrED in Methanosarcina species. In methanotrophs and methyltrophs methane is oxidized to form formaldehyde, which is at the diverging point for further oxidation to CO2 for energy source and assimilation for biosynthesis. There are three pathways that convert formaldehyde to C2 or C3 compounds: serine pathway, ribulose monophosphate pathway, and xylulose monophosphate pathway. The first two pathways are found in prokaryotes and the third is found in yeast. As a special case of methylotrophs, various amines can be used as carbon sources in trimethylamine metabolism.

Related pathways:
  Glycolysis / Gluconeogenesis; Pentose phosphate pathway; Glycine, serine and threonine metabolism; Glyoxylate and dicarboxylate metabolism; Other carbon fixation pathways; Riboflavin metabolism; Folate biosynthesis; Nitrogen metabolism; Sulfur metabolism
